Path2Models BMID000000140906: Biosynthesis of ansamycins
Organism: Corynebacterium diphtheriae (strain CDCE 8392)
1 reaction and 1 gene.
The model assigns no subsystems; reactions are grouped by the KEGG pathway of their KEGG reaction, so a group may be only a fragment of its pathway. Arrows are two-way because the pipeline did not curate directions.

- sedoheptulose 7-phosphate(2-) + 1-deoxy-1-imino-D-erythrose 4-phosphate <=> 3-amino-3-deoxy-D-fructose 6-phosphate + D-ribose 5-phosphate in the intracellular. sedoheptulose-7-phosphate:D-glyceraldehyde-3-phosphate glycolaldehydetransferase (EC 2.2.1.-, 2.2.1.1), encoded by CDCE8392_1205.